metaCycRxns (SysBioChalmers/RAVEN): betaxanthin biosynthesis (via dopaxanthin)
Organism: an organism or community that the file does not name
5 reactions.

- Betalamic acid + L-Dopa → Dopaxanthin + H+ + H2O. R08827, no gene assigned.
- 2 Dopaxanthin + O2 → 2 Dopaxanthin quinone + 2 H2O. dopaxanthin:oxygen oxidoreductase, no gene assigned.
- Dopaxanthin quinone + H+ → Betanidin. R08829, no gene assigned.
- Betalamic acid + L-Tyrosine → Portulacaxanthin II + H+ + H2O. R08825, no gene assigned.
- L-Ascorbate + Portulacaxanthin II + O2 + H+ → Dopaxanthin + Dehydroascorbate + H2O. RXN-8488, no gene assigned.